One subsystem of SRR9222241.asm1 (Gibbons-Lab/2021_microbiome_course_data), a genome-scale metabolic model of an organism or community that the file does not name: 5 reactions and 4 genes.
The model file names no subsystems; reactions are grouped by the subsystem or pathway that their identifiers have in BiGG, VMH, KEGG or MetaCyc, so a group may be only a fragment of its pathway.

1. Deamino-NAD+ nucleotidohydrolase, EC 3.6.1.22, 3.6.1.9
   Deamino-NAD+ + H2O -> AMP + 2 H+ + Nicotinate D-ribonucleotide  (cytosol)
   Genes: k79_83_7

2. 5'-nucleotidase, EC 3.1.3.-, 3.1.3.5
   H2O + Nicotinate D-ribonucleotide -> Nicotinate D-ribonucleoside + Phosphate  (cytosol)
   Genes: k79_41_28

3. Nicotinate-mononucleotide adenylyltransferase, EC 6.3.5.1
   ATP + Deamino-NAD+ + L-Glutamine + H2O -> AMP + L-Glutamate + H+ + NAD+ + Diphosphate  (cytosol)
   Genes: k79_9_9

4. Nicotinamide ribonucleotide phosphohydrolase, EC 3.1.3.-, 3.1.3.5
   H2O + NMN -> Phosphate + N Ribosylnicotinamide  (cytosol)
   Genes: k79_41_28

5. Purine nucleoside phosphorylase, EC 2.4.2.1
   Phosphate + N Ribosylnicotinamide <-> H+ + Nicotinamide + Alpha-D-Ribose 1-phosphate  (cytosol)
   Genes: k79_100_64

Genes: k79_83_7, k79_9_9, k79_41_28, k79_100_64

Subsystem: NAD Metabolism